KBase model GCF_000214215.1: Reactions with no subsystem (part 1 of 2)
Organism: Marinomonas posidonica IVIA-Po-181
193 reactions and 175 genes.

- ATP + CoA + fa6 → PPi + AMP + fa6coa in the cytosol. FACOAL160(ISO) (EC 6.2.1.3), encoded by MAR181_RS03750 and MAR181_RS17515 and MAR181_RS11230 and MAR181_RS12090.
- fa6coa + 1-isohexadecanoyl-sn-glycerol 3-phosphate → CoA + H+ + 1,2-diisohexadecanoyl-sn-glycerol 3-phosphate in the cytosol. isohexadecanoyl-1-acylglycerol-3-phosphate O-acyltransferase (EC 2.3.1.51), encoded by MAR181_RS01280 and MAR181_RS16810.
- CTP + 1,2-diisohexadecanoyl-sn-glycerol 3-phosphate ⇌ PPi + H+ + CDP-1,2-diisohexadecanoylglycerol in the cytosol. isohexadecanoyl-phosphatidate cytidylyltransferase (EC 2.7.7.41), encoded by MAR181_RS13380.
- L-Serine + CDP-1,2-diisohexadecanoylglycerol → CMP + 2 H+ + Diisohexadecanoylphosphatidylserine in the cytosol. isohexadecanoyl-CDPdiacylglycerol-serine O-phosphatidyltransferase (EC 2.7.8.8), encoded by MAR181_RS13130 and MAR181_RS07075.
- 2 H+ + Diisohexadecanoylphosphatidylserine ⇌ CO2 + Diisohexadecanoylphosphatidylethanolamine in the cytosol. isohexadecanoyl-phosphatidylserine decarboxylase (EC 4.1.1.65), encoded by MAR181_RS07205.
- Glycerol-3-phosphate + CDP-1,2-diisohexadecanoylglycerol ⇌ CMP + Diisohexadecanoylphosphatidylglycerophosphate in the cytosol. isohexadecanoyl-CDPdiacylglycerol:sn-glycerol-3-phosphate 3-phosphatidyltransferase (EC 2.7.8.5), encoded by MAR181_RS05065.
- H2O + Diisohexadecanoylphosphatidylglycerophosphate → Phosphate + H+ + Diisohexadecanoylphosphatidylglycerol in the cytosol. isohexadecanoyl-Phosphatidylglycerophosphate phosphohydrolase (EC 3.1.3.27), encoded by MAR181_RS01360.
- ATP + 1,2-Diisohexadecanoyl-sn-glycerol ⇌ ADP + 1,2-diisohexadecanoyl-sn-glycerol 3-phosphate in the cytosol. isohexadecanoyl-Diacylglycerol kinase (EC 2.7.1.107), encoded by MAR181_RS16765.
- Glycerol-3-phosphate + fa6coa → CoA + 1-isohexadecanoyl-sn-glycerol 3-phosphate in the cytosol. isohexadecanoyl-glycerol-3-phosphate O-acyltransferase (EC 2.3.1.15), encoded by MAR181_RS09485.
- CoA + 2 H+ + 14-methyl-pentadecanoyl-ACP ⇌ fa6coa + ACP in the cytosol. 14-methyl-pentadecanoyl-ACP:[acyl-carrier-protein] transferase (EC 2.3.1.0), encoded by MAR181_RS09480.
- CoA + Myristoyl-ACP ⇌ Myristoyl-CoA + ACP in the cytosol. [Acyl-carrier-protein] acetyltransferase, encoded by MAR181_RS09480.
- Glycerol-3-phosphate + Myristoyl-CoA → CoA + 1-tetradecanoyl-sn-glycerol 3-phosphate in the cytosol. myristoyl-glycerol-3-phosphate O-acyltransferase (EC 2.3.1.15), encoded by MAR181_RS09485.
- H+ + Myristoyl-CoA + 1-tetradecanoyl-sn-glycerol 3-phosphate → CoA + 1,2-ditetradecanoyl-sn-glycerol 3-phosphate in the cytosol. myristoyl-1-acylglycerol-3-phosphate O-acyltransferase (EC 2.3.1.51), encoded by MAR181_RS01280 and MAR181_RS16810.
- CoA + H+ + Octodecanoyl-ACP ⇌ strcoa + ACP in the cytosol. stearyl-ACP:[acyl-carrier-protein] transferase (EC 2.3.1.3), encoded by MAR181_RS09480.
- H+ + strcoa + 1-octadecanoyl-sn-glycerol 3-phosphate → CoA + 1,2-dioctadecanoyl-sn-glycerol 3-phosphate in the cytosol. stearoyl-1-acylglycerol-3-phosphate O-acyltransferase (EC 2.3.1.51), encoded by MAR181_RS01280 and MAR181_RS16810.
- CoA + 2 H+ + 13-methyl-tetra-decanoyl-ACP ⇌ fa3coa + ACP in the cytosol. 13-methyl-tetra-decanoyl-ACP:[acyl-carrier-protein] transferase (EC 2.3.1.0), encoded by MAR181_RS09480.
- Glycerol-3-phosphate + fa3coa → CoA + 1-isopentadecanoyl-sn-glycerol 3-phosphate in the cytosol. isopentadecanoyl-glycerol-3-phosphate O-acyltransferase (EC 2.3.1.15), encoded by MAR181_RS09485.
- fa3coa + 1-isopentadecanoyl-sn-glycerol 3-phosphate → CoA + H+ + 1,2-diisopentadecanoyl-sn-glycerol 3-phosphate in the cytosol. isopentadecanoyl-1-acylglycerol-3-phosphate O-acyltransferase (EC 2.3.1.51), encoded by MAR181_RS01280 and MAR181_RS16810.
- ATP + 1,2-Diisopentadecanoyl-sn-glycerol ⇌ ADP + 1,2-diisopentadecanoyl-sn-glycerol 3-phosphate in the cytosol. isopentadecanoyl-Diacylglycerol kinase (EC 2.7.1.107), encoded by MAR181_RS16765.
- CTP + 1,2-diisopentadecanoyl-sn-glycerol 3-phosphate ⇌ PPi + H+ + CDP-1,2-diisopentadecanoylglycerol in the cytosol. isopentadecanoyl-phosphatidate cytidylyltransferase (EC 2.7.7.41), encoded by MAR181_RS13380.
- Glycerol-3-phosphate + CDP-1,2-diisopentadecanoylglycerol ⇌ CMP + Diisopentadecanoylphosphatidylglycerophosphate in the cytosol. isopentadecanoyl-CDPdiacylglycerol:sn-glycerol-3-phosphate 3-phosphatidyltransferase (EC 2.7.8.5), encoded by MAR181_RS05065.
- H2O + Diisopentadecanoylphosphatidylglycerophosphate → Phosphate + H+ + Diisopentadecanoylphosphatidylglycerol in the cytosol. isopentadecanoyl-Phosphatidylglycerophosphate phosphohydrolase (EC 3.1.3.27), encoded by MAR181_RS01360.
- L-Serine + CDP-1,2-diisopentadecanoylglycerol → CMP + 2 H+ + Diisopentadecanoylphosphatidylserine in the cytosol. isopentadecanoyl-CDPdiacylglycerol-serine O-phosphatidyltransferase (EC 2.7.8.8), encoded by MAR181_RS13130 and MAR181_RS07075.
- 2 H+ + Diisopentadecanoylphosphatidylserine ⇌ CO2 + Diisopentadecanoylphosphatidylethanolamine in the cytosol. isopentadecanoyl-phosphatidylserine decarboxylase (EC 4.1.1.65), encoded by MAR181_RS07205.
- 2-Methylbutyryl-CoA + ACP ⇌ CoA + H+ + 2-methylbutyryl-ACP in the cytosol. 2-methylbutanoyl-CoA:[acyl-carrier-protein] transferase (EC 2.3.1.0), encoded by MAR181_RS09480.
- Malonyl-acyl-carrierprotein- + 2-methylbutyryl-ACP → CO2 + ACP + 4-methyl-3-oxo-hexanoyl-ACP in the cytosol. 4-methyl-3-oxo-hexanoyl-ACP:malonyl-[acyl-carrier-protein] C-acyltransferase (decarboxylating) (EC 2.3.1.0), encoded by MAR181_RS03895 and MAR181_RS09350 and MAR181_RS00110 and MAR181_RS09465.
- Isobutyryl-CoA + ACP ⇌ CoA + H+ + isobutyryl-ACP in the cytosol. 2-methylpropionyl-CoA:[acyl-carrier-protein] transferase (EC 2.3.1.0), encoded by MAR181_RS09480.
- Malonyl-acyl-carrierprotein- + isobutyryl-ACP → CO2 + ACP + 4-methyl-3-oxo-pentanoyl-ACP in the cytosol. 2-methylpropionyl-ACP:malonyl-[acyl-carrier-protein] C-acyltransferase (decarboxylating) (EC 2.3.1.0), encoded by MAR181_RS00110 and MAR181_RS09465 and MAR181_RS09350 and MAR181_RS03895.
- CoA + 2 H+ + 14-methyl-hexa-decanoyl-ACP ⇌ fa12coa + ACP in the cytosol. 14-methyl-hexa-decanoyl-ACP:[acyl-carrier-protein] transferase (EC 2.3.1.0), encoded by MAR181_RS09480.
- fa12coa + 1-anteisoheptadecanoyl-sn-glycerol 3-phosphate → CoA + H+ + 1,2-dianteisoheptadecanoyl-sn-glycerol 3-phosphate in the cytosol. anteisoheptadecanoyl-1-acylglycerol-3-phosphate O-acyltransferase (EC 2.3.1.51), encoded by MAR181_RS01280 and MAR181_RS16810.
- ATP + 1,2-Dianteisoheptadecanoyl-sn-glycerol ⇌ ADP + 1,2-dianteisoheptadecanoyl-sn-glycerol 3-phosphate in the cytosol. anteisoheptadecanoyl-Diacylglycerol kinase (EC 2.7.1.107), encoded by MAR181_RS16765.
- CTP + 1,2-dianteisoheptadecanoyl-sn-glycerol 3-phosphate ⇌ PPi + H+ + CDP-1,2-dianteisoheptadecanoylglycerol in the cytosol. anteisoheptadecanoyl-phosphatidate cytidylyltransferase (EC 2.7.7.41), encoded by MAR181_RS13380.
- L-Serine + CDP-1,2-dianteisoheptadecanoylglycerol → CMP + 2 H+ + Dianteisoheptadecanoylphosphatidylserine in the cytosol. anteisoheptadecanoyl-CDPdiacylglycerol-serine O-phosphatidyltransferase (EC 2.7.8.8), encoded by MAR181_RS13130 and MAR181_RS07075.
- 2 H+ + Dianteisoheptadecanoylphosphatidylserine ⇌ CO2 + Dianteisoheptadecanoylphosphatidylethanolamine in the cytosol. anteisoheptadecanoyl-phosphatidylserine decarboxylase (EC 4.1.1.65), encoded by MAR181_RS07205.
- 35.5403 H2O + 40.1102 ATP + 0.00309647 NAD + 0.00309647 NADP + 0.00309647 CoA + 0.00309647 FAD + 0.00309647 Pyridoxal phosphate + 0.00309647 S-Adenosyl-L-methionine + 0.219088 L-Glutamate + 0.00309647 Heme + 0.00309647 Mn2+ + 0.50987 Glycine + 0.00309647 Zn2+ + 0.427934 L-Alanine + 0.135407 GTP + 0.285438 L-Lysine + 0.200831 L-Aspartate + 0.00309647 GSH + 0.00309647 Sulfate + 0.246697 L-Arginine + 0.0841036 CTP + 0.219088 L-Glutamine + 0.179456 L-Serine + 0.00309647 TPP + 0.00309647 Cu2+ + 0.127801 L-Methionine + 0.0908319 UTP + 0.00309647 Ca2+ + 0.0472019 L-Tryptophan + 0.154519 L-Phenylalanine + 0.120677 L-Tyrosine + 0.0761465 L-Cysteine + 0.00309647 Tetrahydrofolate + 0.00309647 Cl- + 0.375389 L-Leucine + 0.0178481 dATP + 0.00309647 Putrescine + 0.0792636 L-Histidine + 0.184355 L-Proline + 0.200831 L-Asparagine + 0.00309647 Co2+ + 0.352233 L-Valine + 0.211073 L-Threonine + 0.00309647 Calomide + 0.00309647 10-Formyltetrahydrofolate + 0.00309647 K+ + 0.00309647 Riboflavin + 0.0141952 dGTP + 0.00309647 Mg + 0.00309647 Spermidine + 0.241799 L-Isoleucine + 0.00309647 5-Methyltetrahydrofolate + 0.0141952 dCTP + 0.0178481 TTP + 0.00309647 Siroheme + 0.0250106 Bactoprenyl diphosphate + 0.00309647 Fe2+ + 0.00309647 fe3 + 0.00309647 ACP + 0.00309647 2-Demethylmenaquinone 8 + 0.0250106 core oligosaccharide lipid A + 0.00309647 Menaquinone 8 + 0.010648 phosphatidylethanolamine dioctadecanoyl + 0.010648 Phosphatidylglycerol dioctadecanoyl + 0.00309647 Ubiquinone-8 + 0.0250106 Peptidoglycan polymer (n subunits) + 0.010648 Diisoheptadecanoylphosphatidylethanolamine + 0.010648 Dianteisoheptadecanoylphosphatidylethanolamine + 0.010648 Diisoheptadecanoylphosphatidylglycerol + 0.010648 Dianteisoheptadecanoylphosphatidylglycerol + 0.010648 Stearoylcardiolipin (B. subtilis) + 0.010648 Isoheptadecanoylcardiolipin (B. subtilis) + 0.010648 Anteisoheptadecanoylcardiolipin (B. subtilis) + Protein biosynthesis + DNA replication + RNA transcription → 40 ADP + 39.9969 Phosphate + 0.484605 PPi + 40 H+ + 0.00309647 Dimethylbenzimidazole + 0.00309647 Cobinamide + Biomass + 0.00309647 apo-ACP + 0.0250106 Peptidoglycan polymer (n-1 subunits) in the cytosol. GramNegativeBiomass auto biomass, no gene assigned.
- Undecaprenyl-diphospho-N-acetylmuramoyl--N-acetylglucosamine-L-ala-D-glu-meso-2-6-diaminopimeloyl-D-ala-D-ala + Peptidoglycan polymer (n-1 subunits) ⇌ Bactoprenyl diphosphate + Peptidoglycan polymer (n subunits) in the cytosol. Peptidoglycan subunit synthesis, encoded by MAR181_RS16340 and MAR181_RS13580.
- Glycerol-3-phosphate + CDP-1,2-dianteisoheptadecanoylglycerol ⇌ CMP + Dianteisoheptadecanoylphosphatidylglycerophosphate in the cytosol. anteisoheptadecanoyl-CDPdiacylglycerol:sn-glycerol-3-phosphate 3-phosphatidyltransferase (EC 2.7.8.5), encoded by MAR181_RS05065.
- H2O + Dianteisoheptadecanoylphosphatidylglycerophosphate → Phosphate + H+ + Dianteisoheptadecanoylphosphatidylglycerol in the cytosol. anteisoheptadecanoyl-Phosphatidylglycerophosphate phosphohydrolase (EC 3.1.3.27), encoded by MAR181_RS01360.
- 2 Dianteisoheptadecanoylphosphatidylglycerol → Glycerol + Anteisoheptadecanoylcardiolipin (B. subtilis) in the cytosol. anteisoheptadecanoyl-cardiolipin synthase, no gene assigned.
- Glycerol-3-phosphate + fa12coa → CoA + 1-anteisoheptadecanoyl-sn-glycerol 3-phosphate in the cytosol. anteisoheptadecanoyl-glycerol-3-phosphate O-acyltransferase (EC 2.3.1.15), encoded by MAR181_RS09485.
- CoA + 2 H+ + 12-methyl-tetra-decanoyl-ACP ⇌ fa4coa + ACP in the cytosol. 12-methyl-tetra-decanoyl-ACP:[acyl-carrier-protein] transferase (EC 2.3.1.0), encoded by MAR181_RS09480.
- Glycerol-3-phosphate + fa4coa → CoA + 1-anteisopentadecanoyl-sn-glycerol 3-phosphate in the cytosol. anteisopentadecanoyl-glycerol-3-phosphate O-acyltransferase (EC 2.3.1.15), encoded by MAR181_RS09485.
- fa4coa + 1-anteisopentadecanoyl-sn-glycerol 3-phosphate → CoA + H+ + 1,2-dianteisopentadecanoyl-sn-glycerol 3-phosphate in the cytosol. anteisopentadecanoyl-1-acylglycerol-3-phosphate O-acyltransferase (EC 2.3.1.51), encoded by MAR181_RS01280 and MAR181_RS16810.
- CTP + 1,2-dianteisopentadecanoyl-sn-glycerol 3-phosphate ⇌ PPi + H+ + CDP-1,2-dianteisopentadecanoylglycerol in the cytosol. anteisopentadecanoyl-phosphatidate cytidylyltransferase (EC 2.7.7.41), encoded by MAR181_RS13380.
- L-Serine + CDP-1,2-dianteisopentadecanoylglycerol → CMP + 2 H+ + Dianteisopentadecanoylphosphatidylserine in the cytosol. anteisopentadecanoyl-CDPdiacylglycerol-serine O-phosphatidyltransferase (EC 2.7.8.8), encoded by MAR181_RS13130 and MAR181_RS07075.
- 2 H+ + Dianteisopentadecanoylphosphatidylserine ⇌ CO2 + Dianteisopentadecanoylphosphatidylethanolamine in the cytosol. anteisopentadecanoyl-phosphatidylserine decarboxylase (EC 4.1.1.65), encoded by MAR181_RS07205.
- Glycerol-3-phosphate + CDP-1,2-dianteisopentadecanoylglycerol ⇌ CMP + Dianteisopentadecanoylphosphatidylglycerophosphate in the cytosol. anteisopentadecanoyl-CDPdiacylglycerol:sn-glycerol-3-phosphate 3-phosphatidyltransferase (EC 2.7.8.5), encoded by MAR181_RS05065.
- H2O + Dianteisopentadecanoylphosphatidylglycerophosphate → Phosphate + H+ + Dianteisopentadecanoylphosphatidylglycerol in the cytosol. anteisopentadecanoyl-Phosphatidylglycerophosphate phosphohydrolase (EC 3.1.3.27), encoded by MAR181_RS01360.
- ATP + 1,2-Dianteisopentadecanoyl-sn-glycerol ⇌ ADP + 1,2-dianteisopentadecanoyl-sn-glycerol 3-phosphate in the cytosol. anteisopentadecanoyl-Diacylglycerol kinase (EC 2.7.1.107), encoded by MAR181_RS16765.
- CoA + 2 H+ + 12-methyl-tridecanoyl-ACP ⇌ fa1coa + ACP in the cytosol. 12-methyl-tridecanoyl-ACP:[acyl-carrier-protein] transferase (EC 2.3.1.0), encoded by MAR181_RS09480.
- fa1coa + 1-isotetradecanoyl-sn-glycerol 3-phosphate → CoA + H+ + 1,2-diisotetradecanoyl-sn-glycerol 3-phosphate in the cytosol. isotetradecanoyl-1-acylglycerol-3-phosphate O-acyltransferase (EC 2.3.1.51), encoded by MAR181_RS01280 and MAR181_RS16810.
- CTP + 1,2-diisotetradecanoyl-sn-glycerol 3-phosphate ⇌ PPi + H+ + CDP-1,2-diisotetradecanoylglycerol in the cytosol. isotetradecanoyl-phosphatidate cytidylyltransferase (EC 2.7.7.41), encoded by MAR181_RS13380.
- L-Serine + CDP-1,2-diisotetradecanoylglycerol → CMP + 2 H+ + Diisotetradecanoylphosphatidylserine in the cytosol. isotetradecanoyl-CDPdiacylglycerol-serine O-phosphatidyltransferase (EC 2.7.8.8), encoded by MAR181_RS13130 and MAR181_RS07075.
- 2 H+ + Diisotetradecanoylphosphatidylserine ⇌ CO2 + Diisotetradecanoylphosphatidylethanolamine in the cytosol. isotetradecanoyl-phosphatidylserine decarboxylase (EC 4.1.1.65), encoded by MAR181_RS07205.
- Glycerol-3-phosphate + CDP-1,2-diisotetradecanoylglycerol ⇌ CMP + Diisotetradecanoylphosphatidylglycerophosphate in the cytosol. isotetradecanoyl-CDPdiacylglycerol:sn-glycerol-3-phosphate 3-phosphatidyltransferase (EC 2.7.8.5), encoded by MAR181_RS05065.
- H2O + Diisotetradecanoylphosphatidylglycerophosphate → Phosphate + H+ + Diisotetradecanoylphosphatidylglycerol in the cytosol. isotetradecanoyl-Phosphatidylglycerophosphate phosphohydrolase (EC 3.1.3.27), encoded by MAR181_RS01360.
- ATP + 1,2-Diisotetradecanoyl-sn-glycerol ⇌ ADP + 1,2-diisotetradecanoyl-sn-glycerol 3-phosphate in the cytosol. isotetradecanoyl-Diacylglycerol kinase (EC 2.7.1.107), encoded by MAR181_RS16765.
- Glycerol-3-phosphate + fa1coa → CoA + 1-isotetradecanoyl-sn-glycerol 3-phosphate in the cytosol. isotetradecanoyl-glycerol-3-phosphate O-acyltransferase (EC 2.3.1.15), encoded by MAR181_RS09485.
- CoA + 2 H+ + 15-methyl-hexa-decanoyl-ACP ⇌ fa11coa + ACP in the cytosol. 15-methyl-hexa-decanoyl-ACP:[acyl-carrier-protein] transferase (EC 2.3.1.0), encoded by MAR181_RS09480.
- Glycerol-3-phosphate + fa11coa → CoA + 1-isoheptadecanoyl-sn-glycerol 3-phosphate in the cytosol. isoheptadecanoyl-glycerol-3-phosphate O-acyltransferase (EC 2.3.1.15), encoded by MAR181_RS09485.
- fa11coa + 1-isoheptadecanoyl-sn-glycerol 3-phosphate → CoA + H+ + 1,2-diisoheptadecanoyl-sn-glycerol 3-phosphate in the cytosol. isoheptadecanoyl-1-acylglycerol-3-phosphate O-acyltransferase (EC 2.3.1.51), encoded by MAR181_RS01280 and MAR181_RS16810.
- ATP + 1,2-Diisoheptadecanoyl-sn-glycerol ⇌ ADP + 1,2-diisoheptadecanoyl-sn-glycerol 3-phosphate in the cytosol. isoheptadecanoyl-Diacylglycerol kinase (EC 2.7.1.107), encoded by MAR181_RS16765.
- CTP + 1,2-diisoheptadecanoyl-sn-glycerol 3-phosphate ⇌ PPi + H+ + CDP-1,2-diisoheptadecanoylglycerol in the cytosol. isoheptadecanoyl-phosphatidate cytidylyltransferase (EC 2.7.7.41), encoded by MAR181_RS13380.
- L-Serine + CDP-1,2-diisoheptadecanoylglycerol → CMP + 2 H+ + Diisoheptadecanoylphosphatidylserine in the cytosol. isoheptadecanoyl-CDPdiacylglycerol-serine O-phosphatidyltransferase (EC 2.7.8.8), encoded by MAR181_RS13130 and MAR181_RS07075.
- 2 H+ + Diisoheptadecanoylphosphatidylserine ⇌ CO2 + Diisoheptadecanoylphosphatidylethanolamine in the cytosol. isoheptadecanoyl-phosphatidylserine decarboxylase (EC 4.1.1.65), encoded by MAR181_RS07205.
- Glycerol-3-phosphate + CDP-1,2-diisoheptadecanoylglycerol ⇌ CMP + Diisoheptadecanoylphosphatidylglycerophosphate in the cytosol. isoheptadecanoyl-CDPdiacylglycerol:sn-glycerol-3-phosphate 3-phosphatidyltransferase (EC 2.7.8.5), encoded by MAR181_RS05065.
- H2O + Diisoheptadecanoylphosphatidylglycerophosphate → Phosphate + H+ + Diisoheptadecanoylphosphatidylglycerol in the cytosol. isoheptadecanoyl-Phosphatidylglycerophosphate phosphohydrolase (EC 3.1.3.27), encoded by MAR181_RS01360.
- 2 Diisoheptadecanoylphosphatidylglycerol → Glycerol + Isoheptadecanoylcardiolipin (B. subtilis) in the cytosol. isoheptadecanoyl-cardiolipin synthase, no gene assigned.
- Isovaleryl-CoA + ACP ⇌ CoA + H+ + isovaleryl-ACP in the cytosol. 3-methylbutanoyl-CoA:[acyl-carrier-protein] transferase (EC 2.3.1.0), encoded by MAR181_RS09480.
- Malonyl-acyl-carrierprotein- + isovaleryl-ACP → CO2 + ACP + 5-methyl-3-oxo-hexanoyl-ACP in the cytosol. 3-methylbutanoyl-ACP:malonyl-[acyl-carrier-protein] C-acyltransferase (decarboxylating) (EC 2.3.1.0), encoded by MAR181_RS09465 and MAR181_RS03895 and MAR181_RS09350 and MAR181_RS00110.
- NADPH + H+ + 5-methyl-3-oxo-hexanoyl-ACP ⇌ NADP + 5-methyl-3-hydroxy-hexanoyl-ACP in the cytosol. 5-methyl-3-oxo-hexanoyl-ACP:NADP+ oxidoreductase (EC 1.1.1.0), encoded by MAR181_RS16045 and MAR181_RS09475 and MAR181_RS06995 and MAR181_RS05200.
- 5-methyl-3-hydroxy-hexanoyl-ACP → H2O + 5-methyl-trans-hex-2-enoyl-ACP in the cytosol. 5-methyl-3-hydroxy-hexanoyl-ACP hydro-lyase (EC 4.2.1.0), no gene assigned.
- NADPH + H+ + 5-methyl-trans-hex-2-enoyl-ACP → NADP + 5-methyl-hexanoyl-ACP in the cytosol. 5-methyl-trans-hex-2-enoyl-ACP:NADP+ oxidoreductase (A-specific) (EC 1.3.1.0), no gene assigned.
- Malonyl-acyl-carrierprotein- + 5-methyl-hexanoyl-ACP → CO2 + ACP + 7-methyl-3-oxo-octanoyl-ACP in the cytosol. 5-methyl-hexanoyl-ACP:malonyl-[acyl-carrier-protein] C-acyltransferase (decarboxylating) (EC 2.3.1.0), encoded by MAR181_RS00110 and MAR181_RS09465 and MAR181_RS09350 and MAR181_RS03895.
- NADPH + H+ + 7-methyl-3-oxo-octanoyl-ACP ⇌ NADP + 7-methyl-3-hydroxy-octanoyl-ACP in the cytosol. 7-methyl-3-oxo-octanoyl-ACP:NADP+ oxidoreductase (EC 1.1.1.0), encoded by MAR181_RS16045 and MAR181_RS09475 and MAR181_RS06995 and MAR181_RS05200.
- 7-methyl-3-hydroxy-octanoyl-ACP → H2O + 7-methyl-trans-oct-2-enoyl-ACP in the cytosol. 7-methyl-3-hydroxy-octanoyl-ACP hydro-lyase (EC 4.2.1.0), no gene assigned.
- NADH + H+ + 7-methyl-trans-oct-2-enoyl-ACP → NAD + 7-methyl-octanoyl-ACP in the cytosol. 7-methyl-trans-oct-2-enoyl-ACP:NAD+ oxidoreductase (A-specific) (EC 1.3.1.0), no gene assigned.
- Malonyl-acyl-carrierprotein- + 7-methyl-octanoyl-ACP → CO2 + ACP + 9-methyl-3-oxo-decanoyl-ACP in the cytosol. 7-methyl-octanoyl-ACP:malonyl-[acyl-carrier-protein] C-acyltransferase (decarboxylating) (EC 2.3.1.0), encoded by MAR181_RS00110 and MAR181_RS09465 and MAR181_RS09350 and MAR181_RS03895.
- NADPH + H+ + 9-methyl-3-oxo-decanoyl-ACP ⇌ NADP + 9-methyl-3-hydroxy-decanoyl-ACP in the cytosol. 9-methyl-3-oxo-decanoyl-ACP:NADP+ oxidoreductase (EC 1.1.1.0), encoded by MAR181_RS09475 and MAR181_RS16045 and MAR181_RS05200 and MAR181_RS06995.
- 9-methyl-3-hydroxy-decanoyl-ACP → H2O + 9-methyl-trans-dec-2-enoyl-ACP in the cytosol. 9-methyl-3-hydroxy-decanoyl-ACP hydro-lyase (EC 4.2.1.0), no gene assigned.
- NADH + H+ + 9-methyl-trans-dec-2-enoyl-ACP → NAD + 9-methyl-decanoyl-ACP in the cytosol. 9-methyl-trans-dec-2-enoyl-ACP:NAD+ oxidoreductase (A-specific) (EC 1.3.1.0), no gene assigned.
- Malonyl-acyl-carrierprotein- + 9-methyl-decanoyl-ACP → CO2 + ACP + 11-methyl-3-oxo-dodecanoyl-ACP in the cytosol. 9-methyl-decanoyl-ACP:malonyl-[acyl-carrier-protein] C-acyltransferase (decarboxylating) (EC 2.3.1.0), encoded by MAR181_RS09465 and MAR181_RS03895 and MAR181_RS09350 and MAR181_RS00110.
- NADPH + H+ + 11-methyl-3-oxo-dodecanoyl-ACP ⇌ NADP + 11-methyl-3-hydroxy-dodecanoyl-ACP in the cytosol. 11-methyl-3-oxo-dodecanoyl-ACP:NADP+ oxidoreductase (EC 1.1.1.0), encoded by MAR181_RS09475 and MAR181_RS16045 and MAR181_RS05200 and MAR181_RS06995.
- 11-methyl-3-hydroxy-dodecanoyl-ACP → H2O + 11-methyl-trans-dodec-2-enoyl-ACP in the cytosol. 11-methyl-3-hydroxy-dodecanoyl-ACP hydro-lyase (EC 4.2.1.0), no gene assigned.
- NADH + H+ + 11-methyl-trans-dodec-2-enoyl-ACP → NAD + 11-methyl-dodecanoyl-ACP in the cytosol. 11-methyl-trans-dodec-2-enoyl-ACP:NAD+ oxidoreductase (A-specific) (EC 1.3.1.0), no gene assigned.
- Malonyl-acyl-carrierprotein- + 11-methyl-dodecanoyl-ACP → CO2 + ACP + 13-methyl-3-oxo-tetra-decanoyl-ACP in the cytosol. 11-methyl-dodecanoyl-ACP:malonyl-[acyl-carrier-protein] C-acyltransferase (decarboxylating) (EC 2.3.1.0), encoded by MAR181_RS00110 and MAR181_RS09465 and MAR181_RS09350 and MAR181_RS03895.
- NADPH + H+ + 13-methyl-3-oxo-tetra-decanoyl-ACP ⇌ NADP + 13-methyl-3-hydroxy-tetra-decanoyl-ACP in the cytosol. 13-methyl-3-oxo-tetra-decanoyl-ACP:NADP+ oxidoreductase (EC 1.1.1.0), encoded by MAR181_RS16045 and MAR181_RS09475 and MAR181_RS06995 and MAR181_RS05200.
- 13-methyl-3-hydroxy-tetra-decanoyl-ACP → H2O + 13-methyl-trans-tetra-dec-2-enoyl-ACP in the cytosol. 13-methyl-3-hydroxy-tetra-decanoyl-ACP hydro-lyase (EC 4.2.1.0), no gene assigned.
- NADH + H+ + 13-methyl-trans-tetra-dec-2-enoyl-ACP → NAD + 13-methyl-tetra-decanoyl-ACP in the cytosol. 13-methyl-trans-tetra-dec-2-enoyl-ACP:NAD+ oxidoreductase (A-specific) (EC 1.3.1.0), no gene assigned.
- Malonyl-acyl-carrierprotein- + 13-methyl-tetra-decanoyl-ACP → CO2 + ACP + 15-methyl-3-oxo-hexa-decanoyl-ACP in the cytosol. 13-methyl-tetra-decanoyl-ACP:malonyl-[acyl-carrier-protein] C-acyltransferase (decarboxylating) (EC 2.3.1.0), encoded by MAR181_RS00110 and MAR181_RS09465 and MAR181_RS09350 and MAR181_RS03895.
- NADPH + H+ + 15-methyl-3-oxo-hexa-decanoyl-ACP ⇌ NADP + 15-methyl-3-hydroxy-hexa-decanoyl-ACP in the cytosol. 15-methyl-3-oxo-hexa-decanoyl-ACP:NADP+ oxidoreductase (EC 1.1.1.0), encoded by MAR181_RS09475 and MAR181_RS16045 and MAR181_RS05200 and MAR181_RS06995.